A KEGG organism pathway
Organism: Leptospira biflexa serovar Patoc Patoc 1 (Ames) (Prokaryotes > Bacteria > Spirochaetota > Leptospira) (part 3 of 5)
Derived from the reference map by orthology, which does not show that the pathway is active here.

## Reaction sequence 44 (genes listed for only part of it)
(6) 2-C-Methyl-D-erythritol 2,4-cyclodiphosphate <=> 1-Hydroxy-2-methyl-2-butenyl 4-diphosphate. 2-C-Methyl-D-erythritol 2,4-cyclodiphosphate + 2 Reduced ferredoxin <=> 1-Hydroxy-2-methyl-2-butenyl 4-diphosphate + H2O + 2 Oxidized ferredoxin (R08689, EC 1.17.7.1). Catalysed by (E)-4-hydroxy-3-methylbut-2-enyl-diphosphate synthase: gcpE (LBF_1231). Alternatively: 1-Hydroxy-2-methyl-2-butenyl 4-diphosphate + H2O + Oxidized flavodoxin <=> 2-C-Methyl-D-erythritol 2,4-cyclodiphosphate + Reduced flavodoxin (R10859, EC 1.17.7.3). Catalysed by (E)-4-hydroxy-3-methylbut-2-enyl-diphosphate synthase: gcpE.
(7) 1-Hydroxy-2-methyl-2-butenyl 4-diphosphate <=> Isopentenyl diphosphate. 1-Hydroxy-2-methyl-2-butenyl 4-diphosphate + 2 Reduced ferredoxin + 2 H+ <=> Isopentenyl diphosphate + 2 Oxidized ferredoxin + H2O (R05884, EC 1.17.7.4). Catalysed by 4-hydroxy-3-methylbut-2-en-1-yl diphosphate reductase: lytB (LBF_1537).
(8) Isopentenyl diphosphate <=> Dimethylallyl diphosphate. Reaction R01123. No gene is listed for this step.

## Reaction sequence 45 (genes listed for only part of it)
(1) L-Glutamyl-tRNA(Glu) <=> (S)-4-Amino-5-oxopentanoate. Reaction R04109 (hemA), as in step 2 of reaction sequence 39.
(2) (S)-4-Amino-5-oxopentanoate <=> 5-Aminolevulinate. Reaction R02272 (hemL-2, hemL, hemL-1), as in step 3 of reaction sequence 39.
(3) 5-Aminolevulinate <=> Porphobilinogen. Reaction R00036 (hemB), as in step 4 of reaction sequence 39.
(4) Porphobilinogen <=> Hydroxymethylbilane. Reaction R00084 (hemCD), as in step 5 of reaction sequence 39.
(5) Hydroxymethylbilane <=> Uroporphyrinogen III. Reaction R03165. No gene is listed for this step.
(6) Uroporphyrinogen III <=> Coproporphyrinogen III. Reaction R03197 (hemE), as in step 7 of reaction sequence 39.
(7) Coproporphyrinogen III <=> Coproporphyrin III. Coproporphyrinogen III + 3 Oxygen <=> Coproporphyrin III + 3 Hydrogen peroxide (R04178, EC 1.3.3.15). Catalysed by protoporphyrinogen/coproporphyrinogen III oxidase: hemY.
(8) Coproporphyrin III <=> Fe-coproporphyrin III. Fe-coproporphyrin III + 2 H+ <=> Coproporphyrin III + Fe2+ (R11329, EC 4.99.1.9). Catalysed by protoporphyrin/coproporphyrin ferrochelatase: hemH.
(9) Fe-coproporphyrin III <=> Heme. Reaction R11522. No gene is listed for this step.

## Reaction sequence 46 (genes listed for only part of it)
(1) Phosphoenolpyruvate + D-Erythrose 4-phosphate <=> 2-Dehydro-3-deoxy-D-arabino-heptonate 7-phosphate. Phosphoenolpyruvate + D-Erythrose 4-phosphate + H2O <=> 2-Dehydro-3-deoxy-D-arabino-heptonate 7-phosphate + Orthophosphate (R01826, EC 2.5.1.54). Catalysed by 3-deoxy-7-phosphoheptulonate synthase: aroG (LBF_0263).
(2) 2-Dehydro-3-deoxy-D-arabino-heptonate 7-phosphate <=> 3-Dehydroquinate. 2-Dehydro-3-deoxy-D-arabino-heptonate 7-phosphate <=> 3-Dehydroquinate + Orthophosphate (R03083, EC 4.2.3.4). Catalysed by 3-dehydroquinate synthase: aroB (LBF_2502).
(3) 3-Dehydroquinate <=> 3-Dehydroshikimate. 3-Dehydroquinate <=> 3-Dehydroshikimate + H2O (R03084, EC 4.2.1.10). Catalysed by 3-dehydroquinate dehydratase I: aroD (LBF_3296).
(4) 3-Dehydroshikimate <=> Shikimate. Reaction R02413. No gene is listed for this step.
(5) Shikimate <=> Shikimate 3-phosphate. ATP + Shikimate <=> ADP + Shikimate 3-phosphate (R02412, EC 2.7.1.71). Catalysed by shikimate kinase: aroK (LBF_4071).
(6) Shikimate 3-phosphate <=> 5-O-(1-Carboxyvinyl)-3-phosphoshikimate. Phosphoenolpyruvate + Shikimate 3-phosphate <=> Orthophosphate + 5-O-(1-Carboxyvinyl)-3-phosphoshikimate (R03460, EC 2.5.1.19). Catalysed by 3-phosphoshikimate 1-carboxyvinyltransferase: aroA (LBF_2518).
(7) 5-O-(1-Carboxyvinyl)-3-phosphoshikimate <=> Chorismate. 5-O-(1-Carboxyvinyl)-3-phosphoshikimate <=> Chorismate + Orthophosphate (R01714, EC 4.2.3.5). Catalysed by chorismate synthase: aroC (LBF_3292).

## Reaction sequence 47
(1) L-Glutamine <=> Carbamoyl phosphate. 2 ATP + L-Glutamine + HCO3- + H2O <=> 2 ADP + Orthophosphate + L-Glutamate + Carbamoyl phosphate (R00575, EC 6.3.5.5). Catalysed by carbamoyl-phosphate synthase large subunit: carB (LBF_1227); carbamoyl-phosphate synthase small subunit: carA (LBF_0786).
(2) Carbamoyl phosphate <=> N-Carbamoyl-L-aspartate. Carbamoyl phosphate + L-Aspartate <=> Orthophosphate + N-Carbamoyl-L-aspartate (R01397, EC 2.1.3.2). Catalysed by aspartate carbamoyltransferase catalytic subunit: pyrB (LBF_0992).
(3) N-Carbamoyl-L-aspartate <=> (S)-Dihydroorotate. (S)-Dihydroorotate + H2O <=> N-Carbamoyl-L-aspartate (R01993, EC 3.5.2.3). Catalysed by dihydroorotase: LBF_0299.
(4) (S)-Dihydroorotate <=> Orotate. (S)-Dihydroorotate + Quinone <=> Orotate + Hydroquinone (R01868, EC 1.3.5.2). Catalysed by dihydroorotate dehydrogenase: pyrD (LBF_0092).
(5) Orotate + 5-Phospho-alpha-D-ribose 1-diphosphate <=> Orotidine 5'-phosphate. Orotidine 5'-phosphate + Diphosphate <=> Orotate + 5-Phospho-alpha-D-ribose 1-diphosphate (R01870, EC 2.4.2.10). Catalysed by orotate phosphoribosyltransferase: pyrE (LBF_2358).
(6) Orotidine 5'-phosphate <=> UMP. Orotidine 5'-phosphate <=> UMP + CO2 (R00965, EC 4.1.1.23). Catalysed by orotidine-5'-phosphate decarboxylase: pyrF (LBF_4107).

## Reaction sequence 48 (genes listed for only part of it)
(1) L-Glutamyl-tRNA(Glu) <=> (S)-4-Amino-5-oxopentanoate. Reaction R04109 (hemA), as in step 2 of reaction sequence 39.
(2) (S)-4-Amino-5-oxopentanoate <=> 5-Aminolevulinate. Reaction R02272 (hemL-2, hemL, hemL-1), as in step 3 of reaction sequence 39.
(3) 5-Aminolevulinate <=> Porphobilinogen. Reaction R00036 (hemB), as in step 4 of reaction sequence 39.
(4) Porphobilinogen <=> Hydroxymethylbilane. Reaction R00084 (hemCD), as in step 5 of reaction sequence 39.
(5) Hydroxymethylbilane <=> Uroporphyrinogen III. Reaction R03165. No gene is listed for this step.
(6) Uroporphyrinogen III <=> Precorrin 2. 2 S-Adenosyl-L-methionine + Uroporphyrinogen III <=> 2 S-Adenosyl-L-homocysteine + Precorrin 2 (R03194, EC 2.1.1.107). Catalysed by uroporphyrin-III C-methyltransferase: cysG-1 (LBF_1136), LBF_2683.
(7) Precorrin 2 <=> Sirohydrochlorin. Precorrin 2 + NAD+ <=> Sirohydrochlorin + NADH + H+ (R03947, EC 1.3.1.76). Catalysed by precorrin-2 dehydrogenase: cysG (LBF_1135).
(8) Sirohydrochlorin <=> Siroheme. Reaction R02864. No gene is listed for this step.

## Reaction sequence 49 (genes listed for only part of it)
(1) L-Leucine <=> 4-Methyl-2-oxopentanoate. L-Leucine + 2-Oxoglutarate <=> 4-Methyl-2-oxopentanoate + L-Glutamate (R01090, EC 2.6.1.42). Catalysed by branched-chain amino acid aminotransferase: ilvE.
(2) 4-Methyl-2-oxopentanoate + Enzyme N6-(lipoyl)lysine => [Dihydrolipoyllysine-residue (2-methylpropanoyl)transferase] S-(3-methylbutanoyl)dihydrolipoyllysine. Reaction R07601 then R07602. No gene is listed for this step.
(3) [Dihydrolipoyllysine-residue (2-methylpropanoyl)transferase] S-(3-methylbutanoyl)dihydrolipoyllysine <=> 3-Methylbutanoyl-CoA + Enzyme N6-(dihydrolipoyl)lysine. Reaction R04097. No gene is listed for this step.
(4) Enzyme N6-(dihydrolipoyl)lysine <=> Enzyme N6-(lipoyl)lysine. Reaction R07618 (lpdA-1, lpdA-2), as in step 6 of reaction sequence 1.
(5) From the product of step 3: 3-Methylbutanoyl-CoA <=> 3-Methylcrotonyl-CoA. 3-Methylbutanoyl-CoA + FAD <=> 3-Methylcrotonyl-CoA + FADH2 (R04095, EC 1.3.8.4, 1.3.8.7). Catalysed by acyl-CoA dehydrogenase: LBF_0057, caiA-2, caiA-4; isovaleryl-CoA dehydrogenase: ivd (LBF_1096).
(6) 3-Methylcrotonyl-CoA <=> 3-Methylglutaconyl-CoA. ATP + 3-Methylcrotonyl-CoA + HCO3- <=> ADP + Orthophosphate + 3-Methylglutaconyl-CoA (R04138, EC 6.4.1.4). Catalysed by 3-methylcrotonyl-CoA carboxylase alpha subunit: LBF_0538; 3-methylcrotonyl-CoA carboxylase beta subunit: LBF_0501.
(7) 3-Methylglutaconyl-CoA <=> (S)-3-Hydroxy-3-methylglutaryl-CoA. Reaction R02085. No gene is listed for this step.
(8) (S)-3-Hydroxy-3-methylglutaryl-CoA <=> Acetoacetate. (S)-3-Hydroxy-3-methylglutaryl-CoA <=> Acetyl-CoA + Acetoacetate (R01360, EC 4.1.3.4). Catalysed by hydroxymethylglutaryl-CoA lyase: LBF_1877.

## Reaction sequence 50 (genes listed for only part of it)
(1) D-Erythrose 4-phosphate <=> 4-Phospho-D-erythronate. Reaction R01825. No gene is listed for this step.
(2) 4-Phospho-D-erythronate <=> 2-Oxo-3-hydroxy-4-phosphobutanoate. Reaction R04210. No gene is listed for this step.
(3) 2-Oxo-3-hydroxy-4-phosphobutanoate <=> O-Phospho-4-hydroxy-L-threonine. O-Phospho-4-hydroxy-L-threonine + 2-Oxoglutarate <=> 2-Oxo-3-hydroxy-4-phosphobutanoate + L-Glutamate (R05085, EC 2.6.1.52). Catalysed by phosphoserine aminotransferase: serC.
(4) O-Phospho-4-hydroxy-L-threonine <=> 2-Amino-3-oxo-4-phosphonooxybutyrate. O-Phospho-4-hydroxy-L-threonine + NAD+ <=> 2-Amino-3-oxo-4-phosphonooxybutyrate + NADH + H+ (R05681, EC 1.1.1.262). Catalysed by 4-hydroxythreonine-4-phosphate dehydrogenase: pdxA (LBF_1014).
(5) 2-Amino-3-oxo-4-phosphonooxybutyrate <=> 3-Amino-2-oxopropyl phosphate. 2-Amino-3-oxo-4-phosphonooxybutyrate <=> 3-Amino-2-oxopropyl phosphate + CO2 (R07406, EC 1.1.1.262). Catalysed by 4-hydroxythreonine-4-phosphate dehydrogenase: pdxA.
(6) 3-Amino-2-oxopropyl phosphate <=> Pyridoxine phosphate. 3-Amino-2-oxopropyl phosphate + 1-Deoxy-D-xylulose 5-phosphate <=> Pyridoxine phosphate + Orthophosphate + 2 H2O (R05838, EC 2.6.99.2). Catalysed by pyridoxine 5-phosphate synthase: pdxJ (LBF_0458).
(7) Pyridoxine phosphate <=> Pyridoxal phosphate. Pyridoxine phosphate + Oxygen <=> Hydrogen peroxide + Pyridoxal phosphate (R00278, EC 1.4.3.5). Catalysed by pyridoxamine 5'-phosphate oxidase: pdxH (LBF_1353).

## Reaction sequence 51 (genes listed for only part of it)
(1) D-Fructose 6-phosphate <=> D-Glucosamine 6-phosphate. L-Glutamine + D-Fructose 6-phosphate <=> L-Glutamate + D-Glucosamine 6-phosphate (R00768, EC 2.6.1.16). Catalysed by glutamine---fructose-6-phosphate transaminase (isomerizing): glmS (LBF_0498).
(2) D-Glucosamine 6-phosphate <=> alpha-D-Glucosamine 1-phosphate. Reaction R02060. No gene is listed for this step.
(3) alpha-D-Glucosamine 1-phosphate <=> N-Acetyl-alpha-D-glucosamine 1-phosphate. Reaction R05332. No gene is listed for this step.
(4) N-Acetyl-alpha-D-glucosamine 1-phosphate <=> UDP-N-acetyl-alpha-D-glucosamine. UTP + N-Acetyl-alpha-D-glucosamine 1-phosphate <=> Diphosphate + UDP-N-acetyl-alpha-D-glucosamine (R00416, EC 2.7.7.23). Catalysed by UDP-N-acetylglucosamine pyrophosphorylase: glmU (LBF_0230).
(5) UDP-N-acetyl-alpha-D-glucosamine <=> UDP-N-acetyl-3-(1-carboxyvinyl)-D-glucosamine. Phosphoenolpyruvate + UDP-N-acetyl-alpha-D-glucosamine <=> UDP-N-acetyl-3-(1-carboxyvinyl)-D-glucosamine + Orthophosphate (R00660, EC 2.5.1.7). Catalysed by UDP-N-acetylglucosamine 1-carboxyvinyltransferase: murA (LBF_0925).
(6) UDP-N-acetyl-3-(1-carboxyvinyl)-D-glucosamine <=> UDP-N-acetylmuramate. UDP-N-acetylmuramate + NAD+ <=> UDP-N-acetyl-3-(1-carboxyvinyl)-D-glucosamine + NADH + H+ (R03191, EC 1.3.1.98). Catalysed by UDP-N-acetylmuramate dehydrogenase: murB (LBF_3253). Alternatively: UDP-N-acetylmuramate + NADP+ <=> UDP-N-acetyl-3-(1-carboxyvinyl)-D-glucosamine + NADPH + H+ (R03192, EC 1.3.1.98). Catalysed by UDP-N-acetylmuramate dehydrogenase: murB.

## Reaction sequence 52 (genes listed for only part of it)
(1) Sedoheptulose 7-phosphate <=> D-glycero-beta-D-manno-Heptose 7-phosphate (R05645, EC 5.3.1.28). Catalysed by D-sedoheptulose 7-phosphate isomerase: gmhA-1 (LBF_1571).
(2) D-glycero-beta-D-manno-Heptose 7-phosphate <=> D-glycero-beta-D-manno-Heptose 1,7-bisphosphate. ATP + D-glycero-beta-D-manno-Heptose 7-phosphate <=> ADP + D-glycero-beta-D-manno-Heptose 1,7-bisphosphate (R05646, EC 2.7.1.167). Catalysed by D-glycero-beta-D-manno-heptose-7-phosphate kinase: LBF_1593.
(3) D-glycero-beta-D-manno-Heptose 1,7-bisphosphate <=> D-glycero-beta-D-manno-Heptose 1-phosphate. Reaction R05647. No gene is listed for this step.
(4) D-glycero-beta-D-manno-Heptose 1-phosphate <=> ADP-D-glycero-beta-D-manno-heptose. ATP + D-glycero-beta-D-manno-Heptose 1-phosphate <=> Diphosphate + ADP-D-glycero-beta-D-manno-heptose (R05644, EC 2.7.7.70). Catalysed by D-glycero-beta-D-manno-heptose 1-phosphate adenylyltransferase: LBF_1594.
(5) ADP-D-glycero-beta-D-manno-heptose <=> ADP-L-glycero-beta-D-manno-heptose (R05176, EC 5.1.3.20). Catalysed by ADP-L-glycero-D-manno-heptose 6-epimerase: LBF_1932.

## Reaction sequence 53 (genes listed for only part of it)
(1) Nitrate <=> Nitrite. Reaction R00798. No gene is listed for this step.
(2) Nitrite <=> Nitric oxide. Nitric oxide + H2O + Ferricytochrome c <=> Nitrite + Ferrocytochrome c + H+ (R00783, EC 1.7.2.1). Catalysed by nitrite reductase (NO-forming): LBF_1028. Alternatively: Nitric oxide + H2O + Oxidized azurin <=> Nitrite + Reduced azurin + H+ (R00785, EC 1.7.2.1). Catalysed by nitrite reductase (NO-forming): LBF_1028.
(3) Nitric oxide <=> Nitrous oxide. 2 Nitric oxide + 2 Ferrocytochrome c + 2 H+ <=> Nitrous oxide + 2 Ferricytochrome c + H2O (R00294, EC 1.7.2.5). Catalysed by nitric oxide reductase subunit C: LBF_2855; nitric oxide reductase subunit B: norB (LBF_2854).
(4) Nitrous oxide <=> Nitrogen. Nitrogen + 2 Ferricytochrome c + H2O <=> Nitrous oxide + 2 Ferrocytochrome c + 2 H+ (R02804, EC 1.7.2.4). Catalysed by nitrous-oxide reductase: nosZ (LBF_0371).

## Reaction sequence 54 (genes listed for only part of it)
(1) GTP <=> (8S)-3',8-Cyclo-7,8-dihydroguanosine 5'-triphosphate. GTP + S-Adenosyl-L-methionine + Reduced acceptor <=> (8S)-3',8-Cyclo-7,8-dihydroguanosine 5'-triphosphate + 5'-Deoxyadenosine + L-Methionine + Acceptor (R09394, EC 4.1.99.22). Catalysed by GTP 3',8-cyclase: moaA (LBF_2689).
(2) (8S)-3',8-Cyclo-7,8-dihydroguanosine 5'-triphosphate <=> Precursor Z. (8S)-3',8-Cyclo-7,8-dihydroguanosine 5'-triphosphate + H2O <=> Precursor Z + Diphosphate (R11372, EC 4.6.1.17). Catalysed by cyclic pyranopterin monophosphate synthase: LBF_2684.
(3) Precursor Z <=> Molybdopterin. Precursor Z + 2 Thiocarboxy-[sulfur-carrier protein] <=> Molybdopterin + 2 Sulfur-carrier protein (R09395, EC 2.8.1.12). Catalysed by molybdopterin synthase catalytic subunit: moaE (LBF_2691).
(4) Molybdopterin <=> Adenylated molybdopterin. Reaction R09726. No gene is listed for this step.
(5) Adenylated molybdopterin <=> Molybdoenzyme molybdenum cofactor. Adenylated molybdopterin + Molybdate <=> Molybdoenzyme molybdenum cofactor + AMP + H2O (R09735, EC 2.10.1.1). Catalysed by molybdopterin molybdotransferase: moeA (LBF_2685).

## Reaction sequence 55 (genes listed for only part of it)
(1) AMP <=> IMP. Reaction R00181. No gene is listed for this step.
(2) IMP <=> Inosine. IMP + H2O <=> Inosine + Orthophosphate (R01126, EC 3.1.3.5). Catalysed by 5'/3'-nucleotidase: surE (LBF_0439).
(3) From the substrate of step 1: AMP <=> Adenosine. AMP + H2O <=> Adenosine + Orthophosphate (R00183, EC 3.1.3.5). Catalysed by 5'/3'-nucleotidase: surE.
(4) Adenosine <=> Inosine. Adenosine + H2O <=> Inosine + Ammonia (R01560, EC 3.5.4.4). Catalysed by purine-nucleoside/S-methyl-5'-thioadenosine phosphorylase / adenosine deaminase: LBF_2253.
(5) Inosine <=> Hypoxanthine. Inosine + Orthophosphate <=> Hypoxanthine + alpha-D-Ribose 1-phosphate (R01863, EC 2.4.2.1). Catalysed by purine-nucleoside/S-methyl-5'-thioadenosine phosphorylase / adenosine deaminase: LBF_2253; purine/pyrimidine-nucleoside phosphorylase: LBF_5007.
(6) Hypoxanthine <=> Xanthine. Reaction R01768 or R01769. No gene is listed for this step.
(7) Xanthine <=> Urate. Reaction R02103 or R02107. No gene is listed for this step.

## Reaction sequence 56 (genes listed for only part of it)
(1) Glycine + NAD+ <=> ADP-5-ethyl-4-methylthiazole-2-carboxylate. Reaction R12026. No gene is listed for this step.
(2) ADP-5-ethyl-4-methylthiazole-2-carboxylate <=> 2-(2-Carboxy-4-methylthiazol-5-yl)ethyl phosphate. Reaction R10711. No gene is listed for this step.
(3) New starting compound: Aminoimidazole ribotide <=> 4-Amino-2-methyl-5-(phosphooxymethyl)pyrimidine. Aminoimidazole ribotide + S-Adenosyl-L-methionine <=> 4-Amino-2-methyl-5-(phosphooxymethyl)pyrimidine + 5'-Deoxyadenosine + L-Methionine + Formate + CO (R03472, EC 4.1.99.17). Catalysed by phosphomethylpyrimidine synthase: thiC (LBF_2233).
(4) 4-Amino-2-methyl-5-(phosphooxymethyl)pyrimidine <=> 4-Amino-5-hydroxymethyl-2-methylpyrimidine diphosphate. Reaction R04509 (thiD), as in step 3 of reaction sequence 27.
(5) 4-Amino-5-hydroxymethyl-2-methylpyrimidine diphosphate + 2-(2-Carboxy-4-methylthiazol-5-yl)ethyl phosphate <=> Thiamin monophosphate. 4-Amino-5-hydroxymethyl-2-methylpyrimidine diphosphate + 2-(2-Carboxy-4-methylthiazol-5-yl)ethyl phosphate <=> Thiamin monophosphate + Diphosphate + CO2 (R10712, EC 2.5.1.3). Catalysed by thiamine-phosphate pyrophosphorylase: thiE.
(6) Thiamin monophosphate <=> Thiamin diphosphate. ATP + Thiamin monophosphate <=> ADP + Thiamin diphosphate (R00617, EC 2.7.4.16). Catalysed by thiamine-monophosphate kinase: thiL (LBF_1333).

## Reaction sequence 57
(1) Chorismate <=> Prephenate (R01715, EC 5.4.99.5). Catalysed by chorismate mutase / prephenate dehydratase: pheA (LBF_2319).
(2) Prephenate <=> 3-(4-Hydroxyphenyl)pyruvate. Prephenate + NAD+ <=> 3-(4-Hydroxyphenyl)pyruvate + CO2 + NADH + H+ (R01728, EC 1.3.1.12). Catalysed by prephenate dehydrogenase: tyrA (LBF_2318).
(3) 3-(4-Hydroxyphenyl)pyruvate <=> L-Tyrosine. L-Tyrosine + 2-Oxoglutarate <=> 3-(4-Hydroxyphenyl)pyruvate + L-Glutamate (R00734, EC 2.6.1.1, 2.6.1.9). Catalysed by aspartate aminotransferase: LBF_2463; histidinol-phosphate aminotransferase: hisC.

## Reaction sequence 58 (genes listed for only part of it)
(1) L-Glutamate <=> 4-Aminobutanoate. Reaction R00261. No gene is listed for this step.
(2) 4-Aminobutanoate <=> Succinate semialdehyde. 4-Aminobutanoate + 2-Oxoglutarate <=> Succinate semialdehyde + L-Glutamate (R01648, EC 2.6.1.19). Catalysed by 4-aminobutyrate aminotransferase / (S)-3-amino-2-methylpropionate transaminase / 5-aminovalerate transaminase: LBF_2574.
(3) Succinate semialdehyde <=> Succinate. Succinate semialdehyde + NAD+ + H2O <=> Succinate + NADH + H+ (R00713, EC 1.2.1.16). Catalysed by succinate-semialdehyde dehydrogenase / glutarate-semialdehyde dehydrogenase: LBF_2573. Alternatively: Succinate semialdehyde + NADP+ + H2O <=> Succinate + NADPH + H+ (R00714, EC 1.2.1.16, 1.2.1.79). Catalysed by succinate-semialdehyde dehydrogenase / glutarate-semialdehyde dehydrogenase: LBF_2573.

## Reaction sequence 59
(1) Dimethylallyl diphosphate + Isopentenyl diphosphate <=> Geranyl diphosphate. Dimethylallyl diphosphate + Isopentenyl diphosphate <=> Diphosphate + Geranyl diphosphate (R01658, EC 2.5.1.1). Catalysed by geranylgeranyl diphosphate synthase, type II: ispA-1 (LBF_0083).
(2) Geranyl diphosphate + Isopentenyl diphosphate <=> trans,trans-Farnesyl diphosphate. Geranyl diphosphate + Isopentenyl diphosphate <=> Diphosphate + trans,trans-Farnesyl diphosphate (R02003, EC 2.5.1.10). Catalysed by geranylgeranyl diphosphate synthase, type II: ispA-1.
(3) trans,trans-Farnesyl diphosphate + Isopentenyl diphosphate <=> Geranylgeranyl diphosphate. trans,trans-Farnesyl diphosphate + Isopentenyl diphosphate <=> Diphosphate + Geranylgeranyl diphosphate (R02061, EC 2.5.1.29). Catalysed by geranylgeranyl diphosphate synthase, type II: ispA-1.

## Reaction sequence 60 (genes listed for only part of it)
(1) D-Ribulose 5-phosphate <=> D-Arabinose 5-phosphate. D-Arabinose 5-phosphate <=> D-Ribulose 5-phosphate (R01530, EC 5.3.1.13). Catalysed by arabinose-5-phosphate isomerase: LBF_3295.
(2) D-Arabinose 5-phosphate <=> 3-Deoxy-D-manno-octulosonate 8-phosphate. 3-Deoxy-D-manno-octulosonate 8-phosphate + Orthophosphate <=> Phosphoenolpyruvate + D-Arabinose 5-phosphate + H2O (R03254, EC 2.5.1.55). Catalysed by 2-dehydro-3-deoxyphosphooctonate aldolase (KDO 8-P synthase): kdsA (LBF_1596).
(3) 3-Deoxy-D-manno-octulosonate 8-phosphate <=> 3-Deoxy-D-manno-octulosonate. Reaction R03350. No gene is listed for this step.
(4) 3-Deoxy-D-manno-octulosonate <=> CMP-3-deoxy-D-manno-octulosonate. CTP + 3-Deoxy-D-manno-octulosonate <=> Diphosphate + CMP-3-deoxy-D-manno-octulosonate (R03351, EC 2.7.7.38). Catalysed by 3-deoxy-manno-octulosonate cytidylyltransferase (CMP-KDO synthetase): kdsB-1 (LBF_0194).

## Reaction sequence 61 (genes listed for only part of it)
(1) Tetrahydrofolate <=> 5,10-Methylenetetrahydrofolate. 5,10-Methylenetetrahydrofolate + Glycine + H2O <=> Tetrahydrofolate + L-Serine (R00945, EC 2.1.2.1). Catalysed by glycine hydroxymethyltransferase: glyA (LBF_0974).
(2) 5,10-Methylenetetrahydrofolate <=> 5,10-Methenyltetrahydrofolate. 5,10-Methylenetetrahydrofolate + NADP+ <=> 5,10-Methenyltetrahydrofolate + NADPH (R01220, EC 1.5.1.5). Catalysed by methylenetetrahydrofolate dehydrogenase (NADP+) / methenyltetrahydrofolate cyclohydrolase: folD (LBF_1670).
(3) 5,10-Methenyltetrahydrofolate <=> 10-Formyltetrahydrofolate. 5,10-Methenyltetrahydrofolate + H2O <=> 10-Formyltetrahydrofolate + H+ (R01655, EC 3.5.4.9). Catalysed by methylenetetrahydrofolate dehydrogenase (NADP+) / methenyltetrahydrofolate cyclohydrolase: folD.
(4) 10-Formyltetrahydrofolate <=> Tetrahydrofolate. Reaction R00943. No gene is listed for this step.

## Reaction sequence 62 (genes listed for only part of it)
(1) Sulfate <=> Adenylyl sulfate. ATP + Sulfate <=> Diphosphate + Adenylyl sulfate (R00529, EC 2.7.7.4). Catalysed by sulfate adenylyltransferase subunit 1: cysN (LBF_1139); sulfate adenylyltransferase subunit 2: cysH-2 (LBF_1140).
(2) Adenylyl sulfate <=> 3'-Phosphoadenylyl sulfate. Reaction R00509. No gene is listed for this step.
(3) 3'-Phosphoadenylyl sulfate <=> Sulfite. Thioredoxin + 3'-Phosphoadenylyl sulfate <=> Thioredoxin disulfide + Sulfite + Adenosine 3',5'-bisphosphate (R02021, EC 1.8.4.8). Catalysed by phosphoadenosine phosphosulfate reductase: cysH-1 (LBF_1141).
(4) Sulfite <=> Hydrogen sulfide. Hydrogen sulfide + 3 NADP+ + 3 H2O <=> Sulfite + 3 NADPH + 3 H+ (R00858, EC 1.8.1.2). Catalysed by sulfite reductase (NADPH) flavoprotein alpha-component: cysJ (LBF_1137); sulfite reductase (NADPH) hemoprotein beta-component: cysI (LBF_1138).

## Reaction sequence 63 (genes listed for only part of it)
(1) Chorismate <=> 3-[(1-Carboxyvinyl)oxy]benzoate. Chorismate <=> 3-[(1-Carboxyvinyl)oxy]benzoate + H2O (R10666, EC 4.2.1.151). Catalysed by chorismate dehydratase: LBF_1712.
(2) 3-[(1-Carboxyvinyl)oxy]benzoate <=> 6-Amino-6-deoxyfutalosine. Reaction R10667. No gene is listed for this step.
(3) 6-Amino-6-deoxyfutalosine <=> Dehypoxanthine futalosine. Reaction R10668. No gene is listed for this step.
(4) Dehypoxanthine futalosine <=> Cyclic dehypoxanthine futalosine. Dehypoxanthine futalosine + S-Adenosyl-L-methionine <=> Cyclic dehypoxanthine futalosine + 5'-Deoxyadenosine + L-Methionine (R08588, EC 1.21.98.1). Catalysed by cyclic dehypoxanthinyl futalosine synthase: thiH (LBF_1748).
(5) Cyclic dehypoxanthine futalosine <=> 1,4-Dihydroxy-6-naphthoate. Cyclic dehypoxanthine futalosine <=> 1,4-Dihydroxy-6-naphthoate + Glycerone (R08589, EC 4.1.99.29). Catalysed by 5,8-dihydroxy-2-naphthoate synthase: LBF_4004.

## Reaction sequence 64 (genes listed for only part of it)
(1) Triacylglycerol <=> 1,2-Diacyl-sn-glycerol. Triacylglycerol + H2O <=> 1,2-Diacyl-sn-glycerol + Fatty acid (R02250, EC 3.1.1.3). Catalysed by triacylglycerol lipase: LBF_0750, LBF_0752, LBF_0853.
(2) 1,2-Diacyl-sn-glycerol <=> 1-Acylglycerol. 1,2-Diacyl-sn-glycerol + H2O <=> 1-Acylglycerol + Fatty acid (R02687, EC 3.1.1.3). Catalysed by triacylglycerol lipase: LBF_0750, LBF_0752, LBF_0853.
(3) 1-Acylglycerol <=> Glycerol. Reaction R01351. No gene is listed for this step.

## Reaction sequence 65
(1) Nitrate <=> Nitrite. Nitrite + H2O + 2 Oxidized ferredoxin <=> Nitrate + 2 Reduced ferredoxin (R00791, EC 1.7.7.2). Catalysed by ferredoxin-nitrate reductase: LBF_2680.
(2) Nitrite <=> Ammonia. Ammonia + 3 NAD+ + 2 H2O <=> Nitrite + 3 NADH + 3 H+ (R00787, EC 1.7.1.15). Catalysed by nitrite reductase (NADH) large subunit: LBF_2681; nitrite reductase (NADH) small subunit: nirD-1 (LBF_2682).

## Reaction sequence 66
(1) Starch <=> D-Glucose 1-phosphate. Starch + Orthophosphate <=> Amylose + D-Glucose 1-phosphate (R02111, EC 2.4.1.1). Catalysed by glycogen phosphorylase: glgP (LBF_0896); 4-alpha-glucanotransferase: malQ (LBF_1371).
(2) D-Glucose 1-phosphate <=> D-Glucose 6-phosphate (R08639, EC 5.4.2.2). Catalysed by phosphoglucomutase: manB-2.

## Reaction sequence 67 (genes listed for only part of it)
(1) D-Glucose 1-phosphate <=> dTDP-glucose. dTTP + D-Glucose 1-phosphate <=> Diphosphate + dTDP-glucose (R02328, EC 2.7.7.24). Catalysed by glucose-1-phosphate thymidylyltransferase: LBF_0499, rmlA (LBF_1987).
(2) dTDP-glucose <=> dTDP-4-oxo-6-deoxy-D-glucose. dTDP-glucose <=> dTDP-4-oxo-6-deoxy-D-glucose + H2O (R06513, EC 4.2.1.46). Catalysed by dTDP-glucose 4,6-dehydratase: rmlB (LBF_1986).
(3) dTDP-4-oxo-6-deoxy-D-glucose <=> dTDP-4-dehydro-beta-L-rhamnose. Reaction R06514. No gene is listed for this step.
(4) dTDP-4-dehydro-beta-L-rhamnose <=> dTDP-L-rhamnose. Reaction R02777. No gene is listed for this step.

## Reaction sequence 68 (genes listed for only part of it)
(1) GMP <=> Guanosine. GMP + H2O <=> Guanosine + Orthophosphate (R01227, EC 3.1.3.5). Catalysed by 5'/3'-nucleotidase: surE.
(2) Guanosine <=> Guanine. Guanosine + Orthophosphate <=> Guanine + alpha-D-Ribose 1-phosphate (R02147, EC 2.4.2.1). Catalysed by purine-nucleoside/S-methyl-5'-thioadenosine phosphorylase / adenosine deaminase: LBF_2253; purine/pyrimidine-nucleoside phosphorylase: LBF_5007.
(3) Guanine <=> Xanthine. Reaction R01676. No gene is listed for this step.
(4) Xanthine <=> Urate. Reaction R02103 or R02107. No gene is listed for this step.

## Reaction sequence 69 (genes listed for only part of it)
(1) UDP-glucose <=> UDP-glucuronate. UDP-glucose + H2O + 2 NAD+ <=> UDP-glucuronate + 2 NADH + 2 H+ (R00286, EC 1.1.1.22). Catalysed by UDPglucose 6-dehydrogenase: ugd (LBF_0904).
(2) UDP-glucuronate <=> UDP-D-xylose. UDP-glucuronate <=> UDP-D-xylose + CO2 (R01384, EC 4.1.1.35). Catalysed by UDP-glucuronate decarboxylase: LBF_3120.
(3) UDP-D-xylose <=> UDP-L-arabinose. Reaction R01473. No gene is listed for this step.

## Further reactions
  Acetoacetyl-[acp] <=> (3R)-3-Hydroxybutanoyl-[acyl-carrier protein]. (3R)-3-Hydroxybutanoyl-[acyl-carrier protein] + NADP+ <=> Acetoacetyl-[acp] + NADPH + H+ (R04533, EC 1.1.1.100). Catalysed by 3-oxoacyl-[acyl-carrier protein] reductase: LBF_0018, LBF_0050, LBF_1930, LBF_2509.
  But-2-enoyl-[acyl-carrier protein] <=> Butyryl-[acp]. Butyryl-[acp] + NAD+ <=> But-2-enoyl-[acyl-carrier protein] + NADH + H+ (R04429, EC 1.3.1.9). Catalysed by enoyl-[acyl-carrier protein] reductase I: LBF_1152.
  But-2-enoyl-[acyl-carrier protein] <=> Butyryl-[acp]. Butyryl-[acp] + NADP+ <=> But-2-enoyl-[acyl-carrier protein] + NADPH + H+ (R04430, EC 1.3.1.10). Catalysed by enoyl-[acyl-carrier protein] reductase I: LBF_1152.
  3-Oxohexanoyl-[acp] <=> (3R)-3-Hydroxyhexanoyl-[acyl-carrier protein]. (3R)-3-Hydroxyhexanoyl-[acyl-carrier protein] + NADP+ <=> 3-Oxohexanoyl-[acp] + NADPH + H+ (R04953, EC 1.1.1.100). Catalysed by 3-oxoacyl-[acyl-carrier protein] reductase: LBF_0018, LBF_0050, LBF_1930, LBF_2509.
  trans-Hex-2-enoyl-[acp] <=> Hexanoyl-[acp]. Hexanoyl-[acp] + NAD+ <=> trans-Hex-2-enoyl-[acp] + NADH + H+ (R04955, EC 1.3.1.9). Catalysed by enoyl-[acyl-carrier protein] reductase I: LBF_1152.
  trans-Hex-2-enoyl-[acp] <=> Hexanoyl-[acp]. Hexanoyl-[acp] + NADP+ <=> trans-Hex-2-enoyl-[acp] + NADPH + H+ (R04956, EC 1.3.1.10). Catalysed by enoyl-[acyl-carrier protein] reductase I: LBF_1152.
  3-Oxooctanoyl-[acp] <=> (3R)-3-Hydroxyoctanoyl-[acyl-carrier protein]. (3R)-3-Hydroxyoctanoyl-[acyl-carrier protein] + NADP+ <=> 3-Oxooctanoyl-[acp] + NADPH + H+ (R04536, EC 1.1.1.100). Catalysed by 3-oxoacyl-[acyl-carrier protein] reductase: LBF_0018, LBF_0050, LBF_1930, LBF_2509.
  trans-Oct-2-enoyl-[acp] <=> Octanoyl-[acp]. Octanoyl-[acp] + NAD+ <=> trans-Oct-2-enoyl-[acp] + NADH + H+ (R04958, EC 1.3.1.9). Catalysed by enoyl-[acyl-carrier protein] reductase I: LBF_1152.
  trans-Oct-2-enoyl-[acp] <=> Octanoyl-[acp]. Octanoyl-[acp] + NADP+ <=> trans-Oct-2-enoyl-[acp] + NADPH + H+ (R04959, EC 1.3.1.10). Catalysed by enoyl-[acyl-carrier protein] reductase I: LBF_1152.
  3-Oxodecanoyl-[acp] <=> (3R)-3-Hydroxydecanoyl-[acyl-carrier protein]. (3R)-3-Hydroxydecanoyl-[acyl-carrier protein] + NADP+ <=> 3-Oxodecanoyl-[acp] + NADPH (R04534, EC 1.1.1.100). Catalysed by 3-oxoacyl-[acyl-carrier protein] reductase: LBF_0018, LBF_0050, LBF_1930, LBF_2509.
  trans-Dec-2-enoyl-[acp] <=> Decanoyl-[acp]. Decanoyl-[acp] + NAD+ <=> trans-Dec-2-enoyl-[acp] + NADH + H+ (R04961, EC 1.3.1.9). Catalysed by enoyl-[acyl-carrier protein] reductase I: LBF_1152.
  trans-Dec-2-enoyl-[acp] <=> Decanoyl-[acp]. Decanoyl-[acp] + NADP+ <=> trans-Dec-2-enoyl-[acp] + NADPH + H+ (R04962, EC 1.3.1.10). Catalysed by enoyl-[acyl-carrier protein] reductase I: LBF_1152.
  3-Oxododecanoyl-[acp] <=> (3R)-3-Hydroxydodecanoyl-[acyl-carrier protein]. (3R)-3-Hydroxydodecanoyl-[acyl-carrier protein] + NADP+ <=> 3-Oxododecanoyl-[acp] + NADPH + H+ (R04964, EC 1.1.1.100). Catalysed by 3-oxoacyl-[acyl-carrier protein] reductase: LBF_0018, LBF_0050, LBF_1930, LBF_2509.
  trans-Dodec-2-enoyl-[acp] <=> Dodecanoyl-[acyl-carrier protein]. Dodecanoyl-[acyl-carrier protein] + NAD+ <=> trans-Dodec-2-enoyl-[acp] + NADH + H+ (R04724, EC 1.3.1.9). Catalysed by enoyl-[acyl-carrier protein] reductase I: LBF_1152.
  trans-Dodec-2-enoyl-[acp] <=> Dodecanoyl-[acyl-carrier protein]. Dodecanoyl-[acyl-carrier protein] + NADP+ <=> trans-Dodec-2-enoyl-[acp] + NADPH + H+ (R04725, EC 1.3.1.10). Catalysed by enoyl-[acyl-carrier protein] reductase I: LBF_1152.
  3-Oxotetradecanoyl-[acp] <=> (3R)-3-Hydroxytetradecanoyl-[acyl-carrier protein]. (3R)-3-Hydroxytetradecanoyl-[acyl-carrier protein] + NADP+ <=> 3-Oxotetradecanoyl-[acp] + NADPH + H+ (R04566, EC 1.1.1.100). Catalysed by 3-oxoacyl-[acyl-carrier protein] reductase: LBF_0018, LBF_0050, LBF_1930, LBF_2509.
  trans-Tetradec-2-enoyl-[acp] <=> Tetradecanoyl-[acp]. Tetradecanoyl-[acp] + NAD+ <=> trans-Tetradec-2-enoyl-[acp] + NADH + H+ (R04966, EC 1.3.1.9). Catalysed by enoyl-[acyl-carrier protein] reductase I: LBF_1152.
  trans-Tetradec-2-enoyl-[acp] <=> Tetradecanoyl-[acp]. Tetradecanoyl-[acp] + NADP+ <=> trans-Tetradec-2-enoyl-[acp] + NADPH + H+ (R04967, EC 1.3.1.10). Catalysed by enoyl-[acyl-carrier protein] reductase I: LBF_1152.
  3-Oxohexadecanoyl-[acp] <=> (3R)-3-Hydroxypalmitoyl-[acyl-carrier protein]. (3R)-3-Hydroxypalmitoyl-[acyl-carrier protein] + NADP+ <=> 3-Oxohexadecanoyl-[acp] + NADPH + H+ (R04543, EC 1.1.1.100). Catalysed by 3-oxoacyl-[acyl-carrier protein] reductase: LBF_0018, LBF_0050, LBF_1930, LBF_2509.
  trans-Hexadec-2-enoyl-[acp] <=> Hexadecanoyl-[acp]. Hexadecanoyl-[acp] + NAD+ <=> trans-Hexadec-2-enoyl-[acp] + NADH + H+ (R04969, EC 1.3.1.9). Catalysed by enoyl-[acyl-carrier protein] reductase I: LBF_1152.
  trans-Hexadec-2-enoyl-[acp] <=> Hexadecanoyl-[acp]. Hexadecanoyl-[acp] + NADP+ <=> trans-Hexadec-2-enoyl-[acp] + NADPH + H+ (R04970, EC 1.3.1.10). Catalysed by enoyl-[acyl-carrier protein] reductase I: LBF_1152.
  (25R)-3alpha,7alpha,12alpha-Trihydroxy-5beta-cholestan-26-oyl-CoA <=> (25S)-3alpha,7alpha,12alpha-Trihydroxy-5beta-cholestan-26-oyl-CoA (R08734, EC 5.1.99.4). Catalysed by alpha-methylacyl-CoA racemase: caiB (LBF_2808).
  (25R)-3alpha,7alpha-Dihydroxy-5beta-cholestanoyl-CoA <=> (25S)-3alpha,7alpha-Dihydroxy-5beta-cholestanoyl-CoA (R08739, EC 5.1.99.4). Catalysed by alpha-methylacyl-CoA racemase: caiB.
  3-Oxo-OPC8-CoA <=> OPC6-CoA. OPC6-CoA + Acetyl-CoA <=> CoA + 3-Oxo-OPC8-CoA (R07891, EC 2.3.1.16). Catalysed by acetyl-CoA acyltransferase: paaJ-3, LBF_0491.
  3-Oxo-OPC6-CoA <=> OPC4-CoA. OPC4-CoA + Acetyl-CoA <=> CoA + 3-Oxo-OPC6-CoA (R07895, EC 2.3.1.16). Catalysed by acetyl-CoA acyltransferase: paaJ-3, LBF_0491.
  3-Oxo-OPC4-CoA <=> (+)-7-Isojasmonic acid CoA. (+)-7-Isojasmonic acid CoA + Acetyl-CoA <=> CoA + 3-Oxo-OPC4-CoA (R07899, EC 2.3.1.16). Catalysed by acetyl-CoA acyltransferase: paaJ-3, LBF_0491.
  2-Oxoglutarate <=> L-Glutamate. L-Glutamate + NADP+ + H2O <=> 2-Oxoglutarate + Ammonia + NADPH + H+ (R00248, EC 1.4.1.13). Catalysed by glutamate synthase (NADPH) large chain: gltB (LBF_4066); glutamate synthase (NADPH) small chain: LBF_4065.
  D-Erythrose 4-phosphate + Glycerone phosphate <=> Sedoheptulose 1,7-bisphosphate. Sedoheptulose 1,7-bisphosphate <=> Glycerone phosphate + D-Erythrose 4-phosphate (R01829, EC 4.1.2.13). Catalysed by fructose-bisphosphate aldolase, class I: LBF_1370.
  trans-Anhydromevalonate 5-phosphate <=> Isopentenyl phosphate. trans-Anhydromevalonate 5-phosphate <=> Isopentenyl phosphate + CO2 (R12895, EC 4.1.1.126). Catalysed by flavin prenyltransferase: ubiX (LBF_0990).
  CTP + D-Ribitol 5-phosphate <=> CDP-ribitol. CTP + D-Ribitol 5-phosphate <=> Diphosphate + CDP-ribitol (R02921, EC 2.7.7.40). Catalysed by D-ribitol-5-phosphate cytidylyltransferase: ispD (LBF_1381).
  5-Aminopentanoate <=> 5-Oxopentanoate. 5-Aminopentanoate + 2-Oxoglutarate <=> 5-Oxopentanoate + L-Glutamate (R02274, EC 2.6.1.48). Catalysed by 4-aminobutyrate aminotransferase / (S)-3-amino-2-methylpropionate transaminase / 5-aminovalerate transaminase: LBF_2574.
  5-Oxopentanoate <=> Glutarate. 5-Oxopentanoate + NAD+ + H2O <=> Glutarate + NADH + H+ (R02401, EC 1.2.1.20). Catalysed by succinate-semialdehyde dehydrogenase / glutarate-semialdehyde dehydrogenase: LBF_2573.
  L-2-Aminoadipate <=> 2-Oxoadipate. L-2-Aminoadipate + 2-Oxoglutarate <=> 2-Oxoadipate + L-Glutamate (R01939, EC 2.6.1.39). Catalysed by 2-aminoadipate transaminase: LBF_1402.
  D-Glycerate <=> 2-Phospho-D-glycerate. D-Glycerate + ATP <=> 2-Phospho-D-glycerate + ADP (R08572, EC 2.7.1.165). Catalysed by glycerate 2-kinase: LBF_2384.
  alpha-D-Glucose 6-phosphate <=> beta-D-Glucose 6-phosphate (R02739, EC 5.3.1.9). Catalysed by glucose-6-phosphate isomerase: pgi.
  2-Phosphoglycolate <=> Glycolate. 2-Phosphoglycolate + H2O <=> Glycolate + Orthophosphate (R01334, EC 3.1.3.18). Catalysed by phosphoglycolate phosphatase: LBF_1745.
  Glyoxylate + L-Glutamate <=> 2-Oxoglutarate + Glycine. Glycine + 2-Oxoglutarate <=> Glyoxylate + L-Glutamate (R00372, EC 2.6.1.-). Catalysed by 2-aminoadipate transaminase: LBF_1402.

The pathway described above: Metabolic pathways - Leptospira biflexa serovar Patoc Patoc 1 (Ames)
KEGG pathway lbf01100
